Purine metabolism in Lacticaseibacillus rhamnosus
Subsystem of Lactobacillus rhamnosus strain Lrh5 (Tjmoutinho/Lactobacillus), a genome-scale metabolic model of Lacticaseibacillus rhamnosus. It holds 52 reactions and 40 genes.
The model file names no subsystems; reactions are grouped by the subsystem or pathway that their identifiers have in BiGG, VMH, KEGG or MetaCyc, so a group may be only a fragment of its pathway.

1. ATP phosphohydrolase (protein-secreting), EC 3.6.1.15, 3.6.1.3, 3.6.1.5
   H2O + ATP => ADP + Phosphate + H+  (cytosol)
   Genes: 47715_._154_._peg_._152 or 47715_._154_._peg_._2788

2. guanosine-3',5'-bis(diphosphate) 3'-diphosphohydrolase, EC 3.1.7.2
   H2O + Guanosine 3',5'-bis(diphosphate) => PPi + GDP  (cytosol)
   Genes: 47715_._154_._peg_._807

3. ATP:AMP phosphotransferase, EC 2.7.4.3
   ATP + AMP + H+ <=> 2 ADP  (cytosol)
   Genes: 47715_._154_._peg_._2483

4. 2'-Deoxyguanosine 5'-triphosphate:oxydized-thioredoxin 2'-oxidoreductase, EC 1.17.4.2
   GTP + trdrd => H2O + dGTP + trdox  (cytosol)
   Genes: 47715_._154_._peg_._2603

5. ATP:dGDP phosphotransferase, EC 2.7.4.6
   ATP + dGDP <=> ADP + dGTP  (cytosol)
   Genes: 47715_._154_._peg_._2070

6. ATP:deoxyguanosine 5'-phosphotransferase, EC 2.7.1.113
   ATP + Deoxyguanosine <=> ADP + H+ + dGMP  (cytosol)
   Genes: (47715_._154_._peg_._1622 and 47715_._154_._peg_._1622) or 47715_._154_._peg_._1622

7. ATP:(d)GMP phosphotransferase, EC 2.7.4.12, 2.7.4.8
   ATP + H+ + dGMP <=> ADP + dGDP  (cytosol)
   Genes: 47715_._154_._peg_._1593 or 47715_._154_._peg_._1593

8. 5-phosphoribosylamine:diphosphate phospho-alpha-D-ribosyltransferase (glutamate-amidating), EC 2.4.2.14
   H2O + L-Glutamine + PRPP => PPi + L-Glutamate + H+ + 5-Phosphoribosylamine  (cytosol)
   Genes: 47715_._154_._peg_._2553 or 47715_._154_._peg_._489

9. 5-Phospho-D-ribosylamine:glycine ligase (ADP-forming), EC 6.3.4.13
   ATP + Glycine + 5-Phosphoribosylamine => ADP + Phosphate + H+ + GAR  (cytosol)
   Genes: 47715_._154_._peg_._470

10. 10-Formyltetrahydrofolate:5'-phosphoribosylglycinamide formyltransferase, EC 2.1.2.2
   10-Formyltetrahydrofolate + GAR <=> H+ + Tetrahydrofolate + N-Formyl-GAR  (cytosol)
   Genes: 47715_._154_._peg_._2555 or 47715_._154_._peg_._2555

11. 10-Formyltetrahydrofolate:5'-phosphoribosyl-5-amino-4-imidazolecarboxamide formyltransferase, EC 2.1.2.3
   10-Formyltetrahydrofolate + AICAR <=> Tetrahydrofolate + FAICAR  (cytosol)
   Genes: 47715_._154_._peg_._2556 and 47715_._154_._peg_._2556

12. IMP 1,2-hydrolase (decyclizing), EC 2.1.2.3, 3.5.4.10
   H2O + IMP <=> FAICAR  (cytosol)
   Genes: 47715_._154_._peg_._2556 and 47715_._154_._peg_._2556

13. 5'-Phosphoribosylformylglycinamide:L-glutamine amido-ligase (ADP-forming), EC 6.3.5.3
   H2O + ATP + L-Glutamine + N-Formyl-GAR => ADP + Phosphate + L-Glutamate + H+ + 5'-Phosphoribosylformylglycinamidine  (cytosol)
   Genes: 47715_._154_._peg_._2550 and 47715_._154_._peg_._2551 and 47715_._154_._peg_._2552

14. 2-(Formamido)-N1-(5-phosphoribosyl)acetamidine cyclo-ligase (ADP-forming), EC 6.3.3.1
   ATP + 5'-Phosphoribosylformylglycinamidine <=> ADP + Phosphate + H+ + AIR  (cytosol)
   Genes: 47715_._154_._peg_._2554 or 47715_._154_._peg_._2554

15. ATP:GDP phosphotransferase, EC 2.7.4.6
   ATP + GDP <=> ADP + GTP  (cytosol)
   Genes: 47715_._154_._peg_._2070

16. guanosine:phosphate alpha-D-ribosyltransferase, EC 2.4.2.1, 2.4.2.15
   Phosphate + Guanosine <=> Guanine + Ribose 1-phosphate  (cytosol)
   Genes: 47715_._154_._peg_._15

17. GMP:diphosphate 5-phospho-alpha-D-ribosyltransferase, EC 2.4.2.22, 2.4.2.7, 2.4.2.8
   PRPP + Guanine => PPi + H+ + GMP  (cytosol)
   Genes: 47715_._154_._peg_._948

18. inosine-5'-phosphate:NADP+ oxidoreductase (aminating), EC 1.6.6.8, 1.7.1.7
   NADPH + 2 H+ + GMP => NADP + NH3 + IMP  (cytosol)
   Genes: 47715_._154_._peg_._1737 or 47715_._154_._peg_._281

19. IMP:L-aspartate ligase (GDP-forming), EC 6.3.4.4
   GTP + L-Aspartate + IMP => Phosphate + GDP + 2 H+ + Adenylosuccinate  (cytosol)
   Genes: 47715_._154_._peg_._2594

20. N6-(1,2-dicarboxyethyl)AMP AMP-lyase (fumarate-forming), EC 4.3.2.2
   Adenylosuccinate <=> AMP + Fumarate  (cytosol)
   Genes: 47715_._154_._peg_._1521 or 47715_._154_._peg_._1521

21. 1-(5'-Phosphoribosyl)-5-amino-4-(N-succinocarboxamide)-imidazole AMP-lyase, EC 4.3.2.2
   SAICAR <=> H+ + Fumarate + AICAR  (cytosol)
   Genes: 47715_._154_._peg_._1521 or 47715_._154_._peg_._1521

22. IMP:NAD+ oxidoreductase, EC 1.1.1.205
   H2O + NAD + IMP <=> NADH + H+ + XMP  (cytosol)
   Genes: 47715_._154_._peg_._2700

23. ATP:GMP phosphotransferase, EC 2.7.4.8
   ATP + H+ + GMP <=> ADP + GDP  (cytosol)
   Genes: 47715_._154_._peg_._1593 or 47715_._154_._peg_._1593

24. Deoxyguanosine:orthophosphate ribosyltransferase, EC 2.4.2.1, 2.4.2.4
   Phosphate + Deoxyguanosine <=> Guanine + deoxyribose-1-phosphate  (cytosol)
   Genes: 47715_._154_._peg_._15

25. Guanine aminohydrolase, EC 3.5.4.3
   H2O + H+ + Guanine => NH3 + XAN  (cytosol)
   Genes: 47715_._154_._peg_._2536 or 47715_._154_._peg_._82

26. XMP:pyrophosphate phosphoribosyltransferase, EC 2.4.2.22, 2.4.2.8
   PRPP + XAN => PPi + H+ + XMP  (cytosol)
   Genes: 47715_._154_._peg_._948 or 47715_._154_._peg_._1517

27. Xanthosine:orthophosphate ribosyltransferase, EC 2.4.2.-, 2.4.2.1
   Phosphate + Xanthosine <=> XAN + Ribose 1-phosphate  (cytosol)
   Genes: 47715_._154_._peg_._15

28. inosine:phosphate alpha-D-ribosyltransferase, EC 2.4.2.1, 2.4.2.15
   Phosphate + Inosine <=> HYXN + Ribose 1-phosphate  (cytosol)
   Genes: 47715_._154_._peg_._15

29. IMP:diphosphate phospho-D-ribosyltransferase, EC 2.4.2.8
   PRPP + HYXN => PPi + H+ + IMP  (cytosol)
   Genes: 47715_._154_._peg_._948

30. Deoxyinosine:orthophosphate ribosyltransferase, EC 2.4.2.1, 2.4.2.4
   Phosphate + Deoxyinosine <=> HYXN + deoxyribose-1-phosphate  (cytosol)
   Genes: 47715_._154_._peg_._15

31. Deoxyadenosine:orthophosphate ribosyltransferase, EC 2.4.2.1
   Phosphate + Deoxyadenosine <=> Adenine + deoxyribose-1-phosphate  (cytosol)
   Genes: 47715_._154_._peg_._15

32. AMP:diphosphate phospho-D-ribosyltransferase, EC 2.4.2.7, 2.4.2.8
   PRPP + Adenine => PPi + AMP + H+  (cytosol)
   Genes: 47715_._154_._peg_._2862

33. Adenosine:phosphate alpha-D-ribosyltransferase, EC 2.4.2.1
   Phosphate + Adenosine <=> Adenine + Ribose 1-phosphate  (cytosol)
   Genes: 47715_._154_._peg_._15

34. urate-3-ribonucleoside:phosphate D-ribosyltransferase, EC 2.4.2.16
   Phosphate + Urate-3-ribonucleoside <=> Urate + Ribose 1-phosphate  (cytosol)
   Genes: 47715_._154_._peg_._83

35. 1-(5-Phosphoribosyl)-5-amino-4-carboxyimidazole:L-aspartate ligase (ADP-forming), EC 6.3.2.6
   ATP + L-Aspartate + 5'-Phosphoribosyl-4-carboxy-5-aminoimidazole => ADP + Phosphate + H+ + SAICAR  (cytosol)
   Genes: 47715_._154_._peg_._2549 or 47715_._154_._peg_._2554

36. ATP:IDP phosphotransferase, EC 2.7.4.6
   ATP + IDP <=> ADP + ITP  (cytosol)
   Genes: 47715_._154_._peg_._2070

37. ADPribose ribophosphohydrolase, EC 3.6.1.-, 3.6.1.13, 3.6.1.21
   H2O + ADPribose => AMP + 2 H+ + ribose-5-phosphate  (cytosol)
   Genes: 47715_._154_._peg_._1163 or 47715_._154_._peg_._710

38. ATP:deoxyadenosine 5'-phosphotransferase, EC 2.7.1.76
   ATP + Deoxyadenosine <=> ADP + H+ + dAMP  (cytosol)
   Genes: 47715_._154_._peg_._1622 and 47715_._154_._peg_._1622

39. ATP:dAMP phosphotransferase, EC 2.7.4.11, 2.7.4.3
   ATP + H+ + dAMP <=> ADP + dADP  (cytosol)
   Genes: 47715_._154_._peg_._2483

40. ATP:dADP phosphotransferase, EC 2.7.4.6
   ATP + dADP <=> ADP + dATP  (cytosol)
   Genes: 47715_._154_._peg_._2070

41. 2'-Deoxyadenosine 5'-diphosphate:oxidized-thioredoxin 2'-oxidoreductase, EC 1.17.4.1
   ADP + trdrd => H2O + dADP + trdox  (cytosol)
   Genes: 47715_._154_._peg_._1458 and 47715_._154_._peg_._1459 and 47715_._154_._peg_._2059

42. ATP:GTP 3'-diphosphotransferase, EC 2.7.6.5
   ATP + GTP <=> AMP + 2 H+ + Guanosine 5'-triphosphate,3'-diphosphate  (cytosol)
   Genes: 47715_._154_._peg_._807 or 47715_._154_._peg_._1728

43. ATP diphosphate-lyase (cyclizing; 3',5'-cyclic-AMP-forming), EC 4.6.1.1
   ATP => PPi + H+ + cAMP  (cytosol)
   Genes: 47715_._154_._peg_._1727 or 47715_._154_._peg_._1727

44. 2',3'-Cyclic AMP 3'-nucleotidohydrolase, EC 3.1.4.16
   H2O + 2',3'-Cyclic AMP => H+ + 3'-AMP  (cytosol)
   Genes: 47715_._154_._peg_._662

45. 2',3'-Cyclic GMP 3'-nucleotidohydrolase, EC 3.1.4.16
   H2O + 2',3'-Cyclic GMP => H+ + Gp  (cytosol)
   Genes: 47715_._154_._peg_._662

46. ATP:adenosine 5'-phosphotransferase, EC 2.7.1.20, 2.7.1.74
   ATP + Adenosine <=> ADP + AMP + H+  (cytosol)
   Genes: 47715_._154_._peg_._1716

47. 2'-Deoxyguanosine 5'-diphosphate:oxidized-thioredoxin 2'-oxidoreductase, EC 1.17.4.1
   GDP + trdrd => H2O + dGDP + trdox  (cytosol)
   Genes: 47715_._154_._peg_._1458 and 47715_._154_._peg_._1459 and 47715_._154_._peg_._2059

48. 5-Hydroxyisourate amidohydrolase, EC 3.5.2.17
   H2O + 5-Hydroxyisourate => H+ + 5-Hydroxy-2-oxo-4-ureido-2,5-dihydro-1H-imidazole-5-carboxylate  (cytosol)
   Genes: 47715_._154_._peg_._699

49. rxn04457
   5-Hydroxy-2-oxo-4-ureido-2,5-dihydro-1H-imidazole-5-carboxylate => CO2 + (R)-Allantoin  (cytosol)

50. Deoxyadenosine aminohydrolase, EC 3.5.4.4
   H2O + H+ + Deoxyadenosine => NH3 + Deoxyinosine  (cytosol)
   Genes: 47715_._154_._peg_._82

51. Adenosine aminohydrolase, EC 3.5.4.4
   H2O + H+ + Adenosine => NH3 + Inosine  (cytosol)
   Genes: 47715_._154_._peg_._82

52. 2'-Deoxyadenosine 5'-triphosphate:oxydized-thioredoxin 2'-oxidoreductase, EC 1.17.4.2
   ATP + trdrd => H2O + dATP + trdox  (cytosol)
   Genes: 47715_._154_._peg_._2603